1496.3136.PATRIC.KEGGprot.bhi (csbl/cdifficile_diet_interactions): Phenylalanine, tyrosine and tryptophan biosynthesis
Organism: an organism or community that the file does not name
18 reactions and 22 genes.
The model file names no subsystems; reactions are grouped by the subsystem or pathway that their identifiers have in BiGG, VMH, KEGG or MetaCyc, so a group may be only a fragment of its pathway.
Gene identifiers with a prefix, such as lne:FZC33_18180, appear to be sequence matches in KEGG and can belong to other species.

1. L-Arogenate hydro-lyase (decarboxylating) (rxn19253_c), EC 4.2.1.51, 4.2.1.91
   H+ + Pretyrosine → H2O + CO2 + L-Phenylalanine  (cytosol)
   Genes: lne:FZC33_18180 or cdf:CD630_18360 or ddn:DND132_2219 or alq:C7Y71_000395 or bbay:A4V04_08065 or ful:C4N20_13790

2. L-arogenate:2-oxoglutarate aminotransferase (rxn37694_c), EC 2.6.1.57, 2.6.1.78
   Oxaloacetate + Pretyrosine ⇌ L-Aspartate + Prephenate  (cytosol)
   Genes: mdv:C5Q96_00430 or cdf:CD630_23820

3. Prephenate Dehydratase (rxn33346_c), EC 4.2.1.51, 4.2.1.91
   Prephenate + H+ → Phenylpyruvate + H2O + CO2  (cytosol)
   Genes: lne:FZC33_18180 or cdf:CD630_18360 or ddn:DND132_2219 or alq:C7Y71_000395 or bbay:A4V04_08065 or ful:C4N20_13790

4. Prephenate Dehydrogenase (rxn33078_c), EC 1.3.1.12
   NAD + Prephenate → NADH + CO2 + p-hydroxyphenylpyruvate  (cytosol)
   Genes: cdf:CD630_18390

5. Dahpsyn-Rxn.N (rxn38069_c), EC 2.5.1.54, 4.1.2.15
   H2O + Phosphoenolpyruvate + D-Erythrose4-phosphate → Phosphate + DAHP  (cytosol)
   Genes: cdc:CD196_1752 or cdf:CD630_14530

6. 3-Dehydroquinate-Synthase-Rxn.D (rxn32559_c), EC 4.2.3.4
   DAHP → 5-Dehydroquinate + Phosphate  (cytosol)
   Genes: cdf:CD630_18330

7. 3-DEHYDROQUINATE-DEHYDRATASE-RXN (rxn30580_c), EC 4.2.1.10
   5-Dehydroquinate ⇌ 3-Dehydroshikimate + H2O  (cytosol)
   Genes: cdf:CD630_22170

8. Shikimate 5-Dehydrogenase (rxn27110_c), EC 1.1.1.25, 1.1.1.282
   Shikimate + NADP ⇌ NADPH + H+ + 3-Dehydroshikimate  (cytosol)
   Genes: cdf:CD630_18370 or ptp:RCA23_c30470 or fpla:A4U99_01790 or cdc:CD196_2549

9. shikimate:NAD+ 3-oxidoreductase (rxn04662_c), EC 1.1.1.-, 1.1.1.282
   NAD + Shikimate ⇌ NADH + H+ + 3-Dehydroshikimate  (cytosol)
   Genes: cdc:CD196_2549

10. L-quinate:NADP+ 3-oxidoreductase (rxn04661_c), EC 1.1.1.282
   Quinate + NADP ⇌ NADPH + H+ + 5-Dehydroquinate  (cytosol)
   Genes: cdc:CD196_2549

11. L-Quinate:Nad+ 3-Oxidoreductase (rxn01363_c), EC 1.1.1.24, 1.1.1.282
   Quinate + NAD ⇌ 5-Dehydroquinate + NADH + H+  (cytosol)
   Genes: cdc:CD196_2549

12. ATP:shikimate 3-phosphotransferase (rxn38710_c), EC 2.7.1.71
   ATP + Shikimate ⇌ ADP + H+ + 3-phosphoshikimate  (cytosol)
   Genes: cdf:CD630_18380

13. 3-Phosphoshikimate 1-Carboxyvinyltransferase (rxn33166_c), EC 2.5.1.19
   3-phosphoshikimate + Phosphoenolpyruvate → Phosphate + 5-O--1-Carboxyvinyl-3-phosphoshikimate  (cytosol)
   Genes: cdc:CD196_1754

14. Chorismate Synthase (rxn32460_c), EC 4.2.3.5
   5-O--1-Carboxyvinyl-3-phosphoshikimate → Phosphate + Chorismate  (cytosol)
   Genes: cdc:CD196_1755

15. Chorismate Mutase (rxn33299_c), EC 5.4.99.5
   Chorismate → Prephenate  (cytosol)
   Genes: cdf:CD630_18360

16. ANS (rxn38043_c), EC 4.1.3.27
   L-Glutamine + Chorismate → Pyruvate + L-Glutamate + H+ + Anthranilate  (cytosol)
   Genes: sen:SACE_5354

17. ANPRT (rxn38274_c), EC 2.4.2.18
   Anthranilate + PRPP → N-5-phosphoribosyl-anthranilate + PPi + H+  (cytosol)
   Genes: daa:AKL17_1428

18. Chorismate Pyruvate-Lyase (Amino-Accepting; Anthranilate-Forming) (rxn32242_c), EC 4.1.3.27
   NH3 + Chorismate → H2O + Pyruvate + H+ + Anthranilate  (cytosol)
   Genes: sen:SACE_5354